output (mishakula-group/BioEMMA_article): uracil degradation I (reductive)
Organism: an organism or community that the file does not name
11 reactions and 6 genes.

1. 5,6-Dihydrouracil:NADP+ oxidoreductase (rxn00720_c0), EC 1.3.1.2
   NADP + Hydrouracil <=> H+ + NADPH + Uracil  (cytosol)
   Genes: BJKHBEAE_01239 or BJKHBEAE_02016 or BJKHBEAE_02348

2. 5,6-Dihydrothymine:NADP+ oxidoreductase (rxn01028_c0), EC 1.3.1.2
   NADP + Dihydrothymine <=> H+ + NADPH + Thymine  (cytosol)
   Genes: BJKHBEAE_01239 or BJKHBEAE_02016 or BJKHBEAE_02348

3. 5,6-Dihydrouracil amidohydrolase (rxn01626_c0), EC 3.5.2.2
   H2O + Hydrouracil => H+ + 3-Ureidopropanoate  (cytosol)
   Genes: BJKHBEAE_02335

4. N-Carbamoyl-beta-alanine amidohydrolase (rxn00654_c0), EC 3.5.1.6
   H2O + 2 H+ + 3-Ureidopropanoate => CO2 + NH3 + beta-Alanine  (cytosol)
   Genes: BJKHBEAE_03795 or BJKHBEAE_03832

5. 5,6-Dihydrothymine amidohydrolase (rxn02190_c0), EC 3.5.2.2
   H2O + Dihydrothymine <=> H+ + 3-Ureidoisobutyrate  (cytosol)
   Genes: BJKHBEAE_02335

6. 3-Ureidoisobutyrate amidohydrolase (rxn03188_c0), EC 3.5.1.6
   H2O + 2 H+ + 3-Ureidoisobutyrate => CO2 + NH3 + 3-Aminoisobutanoate  (cytosol)
   Genes: BJKHBEAE_03795 or BJKHBEAE_03832

7. 3-Ureidoisobutyrate amidohydrolase (rxn15489_c0), EC 3.5.1.6
   H2O + 2 H+ + 3-Ureidoisobutyrate => CO2 + NH3 + D-3-Amino-isobutanoate  (cytosol)
   Genes: BJKHBEAE_03795 or BJKHBEAE_03832

8. 3-Ureidoisobutyrate amidohydrolase (rxn15490_c0), EC 3.5.1.6
   H2O + 2 H+ + 3-Ureidoisobutyrate => CO2 + NH3 + L-3-Amino-isobutyrate  (cytosol)
   Genes: BJKHBEAE_03795 or BJKHBEAE_03832

9. 5,6-dihydro-5-fluorouracil:NADP+ 5-oxidoreductase (rxn11754_c0), EC 1.3.1.2
   H+ + NADPH + 5-FU <=> NADP + 5-Fluorodihydrouracil  (cytosol)
   Genes: BJKHBEAE_01239 or BJKHBEAE_02016 or BJKHBEAE_02348

10. 5,6-dihydro-5-fluorouracil amidohydrolase (rxn11755_c0), EC 3.5.2.2
   H2O + 5-Fluorodihydrouracil <=> H+ + 2-Fluoro-3-ureidopropionic acid  (cytosol)
   Genes: BJKHBEAE_02335

11. alpha-fluoro-beta-ureidopropionic acid amidohydrolase (rxn11756_c0), EC 3.5.1.6
   H2O + 2 H+ + 2-Fluoro-3-ureidopropionic acid => CO2 + NH3 + alpha-Fluoro-beta-alanine  (cytosol)
   Genes: BJKHBEAE_03795 or BJKHBEAE_03832